Drug metabolism - cytochrome P450 in Parabacteroides distasonis CL03T12C09
Subsystem of 999416.50 (emmamglass/PATHGENN), a genome-scale metabolic model of Parabacteroides distasonis CL03T12C09. It holds 4 reactions and 2 genes.
The model file names no subsystems; reactions are grouped by the subsystem or pathway that their identifiers have in BiGG, VMH, KEGG or MetaCyc, so a group may be only a fragment of its pathway.
Identifiers like ges:VT84_03795 are KEGG genes, often of other species, which seem to stand in for this genome's matching genes.

reaction | equation | compartment | EC | gene rule | PMID
4-Glutathionyl Cyclophosphamide Hydrolase | Aldophosphamide + GSH <=> 4-Glutathionyl cyclophosphamide + H2O | cytosol | 2.5.1.18 | ges:VT84_03795 | -
2-phenyl-1,3-propanediol monocarbamate:NAD+ oxidoreductase | 2-Phenyl-1,3-propanediol monocarbamate + NAD <=> 3-Carbamoyl-2-phenylpropionaldehyde + NADH + H+ | cytosol | 1.1.1.1 | bfr:BF1290 | -
4-hydroxy-5-phenyltetrahydro-1,3-oxazin-2-one:NAD+ oxidoreductase | 4-Hydroxy-5-phenyltetrahydro-1,3-oxazin-2-one + NAD => 5-Phenyl-1,3-oxazinane-2,4-dione + NADH + H+ | cytosol | 1.1.1.1 | bfr:BF1290 | -
alcophosphamide:NAD+ oxidoreductase | NADH + H+ + Aldophosphamide <=> Alcophosphamide + NAD | cytosol | 1.1.1.1 | bfr:BF1290 | -